bin_011 (David-Lee86/min-com-choc): PWY-8187
Organism: an organism or community that the file does not name
5 reactions and 3 genes.

1. L-Arginine iminohydrolase (ARGININE-DEIMINASE-RXN)
   H2O + L-arginine => ammonium + L-citrulline  (cytosol)
   Genes: (bin_011_contig2_26911_27357_+) or (bin_011_contig2_27357_28133_+)

2. Carbamoyl-phosphate:L-ornithine carbamoyltransferase (ORNCARBAMTRANSFER-RXN)
   H+ + L-citrulline + phosphate => L-ornithine + carbamoyl phosphate  (cytosol)
   Genes: bin_011_contig2_24833_25906_+

3. Ornithine--oxo-glutarate aminotransferase (ORNITHINE-GLU-AMINOTRANSFERASE-RXN)
   L-ornithine + 2-oxoglutarate <=> L-glutamate + L-glutamate-5-semialdehyde  (cytosol)

4. L-glutamate 5-semialdehyde dehydratase (spontaneous) (SPONTPRO-RXN)
   H+ + H2O + (S)-1-pyrroline-5-carboxylate <=> L-glutamate-5-semialdehyde  (cytosol)

5. L-Proline:NAD+ 5-oxidoreductase (PYRROLINECARBREDUCT-RXN)
   (S)-1-pyrroline-5-carboxylate + NAD(P)H + 2 H+ => L-proline + NAD(P)+  (cytosol)

Genes: bin_011_contig2_26911_27357_+, bin_011_contig2_27357_28133_+, bin_011_contig2_24833_25906_+